Serinicoccus-marinus (paromita98/RECONSTRUCTION-OF-GENOME-SCALE-METABOLIC-MODEL): linamarin degradation
Organism: Serinicoccus marinus
15 reactions and 1 gene.

- H2O + CELB => 2 beta-D-Glucose in the cytosol. cellobiose glucohydrolase (EC 3.2.1.21), encoded by NZ_CP043808_1_1157614_1159017.
- H2O + CELB => 2 D-Glucose in the cytosol. cellobiose glucohydrolase (EC 3.2.1.21), encoded by NZ_CP043808_1_1157614_1159017.
- H2O + alpha-Methyl-D-glucoside <=> D-Glucose + Methanol in the cytosol. beta-glucosidase (methyl-alpha-D-glucoside) (EC 3.2.1.21), encoded by NZ_CP043808_1_1157614_1159017.
- H2O + beta-Methylglucoside <=> D-Glucose + Methanol in the cytosol. beta-glucosidase (EC 3.2.1.21), encoded by NZ_CP043808_1_1157614_1159017.
- H2O + beta-D-Glucosyl-2-coumarinate => D-Glucose + 2-Coumarinate in the cytosol. beta-D-Glucosyl-2-coumarinate glucohydrolase (EC 3.2.1.21), encoded by NZ_CP043808_1_1157614_1159017.
- H2O + D-Glucoside => D-Glucose + ROH in the cytosol. D-Glucoside glucohydrolase (EC 3.2.1.21), encoded by NZ_CP043808_1_1157614_1159017.
- H2O + Cyanoglycoside => D-Glucose + Cyanohydrin in the cytosol. Cyanoglycoside glucohydrolase (EC 3.2.1.21), encoded by NZ_CP043808_1_1157614_1159017.
- H2O + beta-Cellobiose => 2 beta-D-Glucose in the cytosol. cellobiose glucohydrolase (EC 3.2.1.21), encoded by NZ_CP043808_1_1157614_1159017.
- H2O + alpha-Cellobiose => 2 ALPHA-D-GLUCOSE in the cytosol. cellobiose glucohydrolase (EC 3.2.1.21), encoded by NZ_CP043808_1_1157614_1159017.
- H2O + Cyanoglycoside => beta-D-Glucose + Cyanohydrin in the cytosol. Cyanoglycoside glucohydrolase (EC 3.2.1.21), encoded by NZ_CP043808_1_1157614_1159017.
- H2O + Cyanoglycoside => Cyanohydrin + ALPHA-D-GLUCOSE in the cytosol. Cyanoglycoside glucohydrolase (EC 3.2.1.21), encoded by NZ_CP043808_1_1157614_1159017.
- H2O + beta-D-Glucosyl-2-coumarinate => beta-D-Glucose + 2-Coumarinate in the cytosol. beta-D-Glucosyl-2-coumarinate glucohydrolase (EC 3.2.1.21), encoded by NZ_CP043808_1_1157614_1159017.
- H2O + beta-D-Glucosyl-2-coumarinate => 2-Coumarinate + ALPHA-D-GLUCOSE in the cytosol. beta-D-Glucosyl-2-coumarinate glucohydrolase (EC 3.2.1.21), encoded by NZ_CP043808_1_1157614_1159017.
- H2O + Cellulose => beta-D-Glucose in the cytosol. 1,4-beta-D-Glucan glucohydrolase (EC 3.2.1.21), encoded by NZ_CP043808_1_1157614_1159017.
- 499 H2O + Cellulose-e0 => 500 D-Glucose in the extracellular space. Extracellular cellulose degradation (EC 3.2.1.21), encoded by NZ_CP043808_1_1157614_1159017.